# Bacterial secretion system - Chlamydia psittaci MN
KEGG pathway cpsi03070
Organism: Chlamydia psittaci MN (Prokaryotes > Bacteria > Chlamydiota > Chlamydia)
Derived from the reference map by orthology, which does not show that the pathway is active here.
Class: Environmental Information Processing > Membrane transport

Genes
  B599_1015: general secretion pathway protein D [K02453]
  B599_1014: type II/IV secretion system family protein [K02454; EC 7.4.2.8]
  B599_1013: general secretion pathway protein F [K02455]
  secA (B599_0991): preprotein translocase, SecA subunit [K03070; EC 7.4.2.8]
  secE (B599_0747): preprotein translocase subunit SecE [K03073]
  secG (B599_0341): preprotein translocase subunit SecG [K03075]
  secY (B599_0126): preprotein translocase subunit SecY [K03076]
  ffh (B599_0707): signal recognition particle protein [K03106; EC 3.6.5.4]
  ftsY (B599_0840): fused signal recognition particle receptor [K03110]
  yajC (B599_0939): preprotein translocase subunit YajC [K03210]
  B599_0511: YidC/Oxa1 family membrane protein insertase [K03217]
  B599_0048: type III secretion protein C [K03219]
  B599_1001: type III secretion protein J [K03222]
  B599_1003: type III secretion protein L [K03223]
  B599_0043: type III secretion apparatus H+-transporting two-sector ATPase [K03224; EC 7.4.2.8]
  B599_1004: type III secretion protein R [K03226]
  B599_1005: type III secretion protein S [K03227]
  B599_1006: type III secretion protein T [K03228]
  B599_0499: type III secretion protein U [K03229]
  B599_0498: type III secretion protein V [K03230]
  B599_0044: type III secretion protein O [K04056]
  B599_0497: type III secretion protein W [K04058]
  secD (B599_0203): SecD/SecF fusion protein [K12257]
